Cardiolipin Biosynthesis CL(22:5(4Z,7Z,10Z,13Z,16Z)/16:1(9Z)/20:3(11Z,14Z,17Z)/20:4(5Z,8Z,11Z,14Z)) (SMP0316919)

Organism: Mus musculus
Category: Metabolite Pathway / Metabolic

Summary:
Cardiolipin (CL) is an important component of the inner mitochondrial membrane where it constitutes about 20% of the total lipid composition. It is essential for the optimal function of numerous enzymes that are involved in mitochondrial energy metabolism (Wikipedia). Cardiolipin biosynthesis occurs mainly in the mitochondria, but there also exists an alternative synthesis route for CDP-diacylglycerol that takes place in the endoplasmic reticulum. This second route may supplement this pathway. All membrane-localized enzymes are coloured dark green in the image. First, dihydroxyacetone phosphate (or glycerone phosphate) from glycolysis is used by the cytosolic enzyme glycerol-3-phosphate dehydrogenase [NAD(+)] to synthesize sn-glycerol 3-phosphate. Second, the mitochondrial outer membrane enzyme glycerol-3-phosphate acyltransferase esterifies an acyl-group to the sn-1 position of sn-glycerol 3-phosphate to form 1-acyl-sn-glycerol 3-phosphate (lysophosphatidic acid or LPA). Third, the enzyme 1-acyl-sn-glycerol-3-phosphate acyltransferase converts LPA into phosphatidic acid (PA or 1,2-diacyl-sn-glycerol 3-phosphate) by esterifying an acyl-group to the sn-2 position of the glycerol backbone. PA is then transferred to the inner mitochondrial membrane to continue cardiolipin synthesis. Fourth, magnesium-dependent phosphatidate cytidylyltransferase catalyzes the conversion of PA into CDP-diacylglycerol. Fifth, CDP-diacylglycerol--glycerol-3-phosphate 3-phosphatidyltransferase synthesizes phosphatidylglycerophosphate (PGP). Sixth, phosphatidylglycerophosphatase and protein-tyrosine phosphatase dephosphorylates PGP to form phosphatidylglycerol (PG). Last, cardiolipin synthase catalyzes the synthesis of cardiolipin by transferring a phosphatidyl group from a second CDP-diacylglycerol to PG. It requires a divalent metal cation cofactor.

Reactions among these elements:
1. Dihydroxyacetone phosphate + NADH => Glycerol 3-phosphate + NAD; catalyst: Glycerol-3-phosphate dehydrogenase [NAD(+)], cytoplasmic (Gpd1)
2. Osbondoyl-CoA + Glycerol 3-phosphate => Coenzyme A + LysoPA(22:5(4Z,7Z,10Z,13Z,16Z)/0:0); catalyst: Glycerol-3-phosphate acyltransferase (Gpam)
3. LysoPA(22:5(4Z,7Z,10Z,13Z,16Z)/0:0) + Palmitoleyl-CoA => PA(22:5(4Z,7Z,10Z,13Z,16Z)/16:1(9Z)) + Coenzyme A; catalyst: 1-Acyl-sn-glycerol-3-phosphate acyltransferase epsilon (Agpat5)
4. Cytidine triphosphate + PA(22:5(4Z,7Z,10Z,13Z,16Z)/16:1(9Z)) => Pyrophosphate + CDP-DG(22:5(4Z,7Z,10Z,13Z,16Z)/16:1(9Z)); catalyst: Phosphatidate cytidylyltransferase 2 (Cds2)
5. CDP-DG(22:5(4Z,7Z,10Z,13Z,16Z)/16:1(9Z)) + Glycerol 3-phosphate => PGP(22:5(4Z,7Z,10Z,13Z,16Z)/16:1(9Z)) + Cytidine monophosphate; catalyst: CDP-diacylglycerol--glycerol-3-phosphate 3-phosphatidyltransferase, mitochondrial (Pgs1)

Proteins:
Glycerol-3-phosphate dehydrogenase [NAD(+)], cytoplasmic (Gpd1, P13707); Glycerol-3-phosphate dehydrogenase [NAD(+)], cytoplasmic (Gpd1, Q5DTS5); 1-Acyl-sn-glycerol-3-phosphate acyltransferase epsilon (Agpat5, Q9D1E8); 1-acyl-sn-glycerol-3-phosphate acyltransferase epsilon (Agpat5, Q8CGN6); Phosphatidate cytidylyltransferase 2 (Cds2, Q99L43); Phosphatidate cytidylyltransferase 2 (Cds2, Q6NSU1); CDP-diacylglycerol--glycerol-3-phosphate 3-phosphatidyltransferase, mitochondrial (Pgs1, Q8BHF7); CDP-diacylglycerol--glycerol-3-phosphate 3-phosphatidyltransferase, mitochondrial (Pgs1, Q8R4R7); Phosphatidylglycerophosphatase and protein-tyrosine phosphatase 1 (Ptpmt1, Q66GT5); Phosphatidylglycerophosphatase and protein-tyrosine phosphatase 1 (Ptpmt1, Q9D622); Glycerol-3-phosphate acyltransferase; Cardiolipin synthase

Genes in the diagram:
Gpam, Crls1

Metabolites:
CDP-DG(22:5(4Z,7Z,10Z,13Z,16Z)/16:1(9Z)); Coenzyme A; Cytidine monophosphate; Cytidine triphosphate; Dihydroxyacetone phosphate; Glycerol 3-phosphate; Hydrogen Ion; LysoPA(22:5(4Z,7Z,10Z,13Z,16Z)/0:0); NAD; NADH; Osbondoyl-CoA; PA(22:5(4Z,7Z,10Z,13Z,16Z)/16:1(9Z)); Palmitoleyl-CoA; PG(16:0/16:0); PGP(22:5(4Z,7Z,10Z,13Z,16Z)/16:1(9Z)); Phosphate; Pyrophosphate; Water

References:
PMID 3027100, PMID 3755721, PMID 3015943, PMID 1721057, PMID 16682971, PMID 16141072